Pathway: Vitamin B6 metabolism - Betaproteobacteria bacterium UKL13-2
KEGG pathway beb00750
Organism: Betaproteobacteria bacterium UKL13-2 (Prokaryotes > Bacteria > Betaproteobacteria > unclassified Betaproteobacteria)
The steps and any description are KEGG's general ones. This genome's genes are matched to them by orthology.
Class: Metabolism > Metabolism of cofactors and vitamins

## Pyridoxal phosphate biosynthesis, erythrose-4P => pyridoxal-P (module M00124, partly present)
1) D-Erythrose 4-phosphate <=> 4-Phospho-D-erythronate. Reaction R01825. No gene is listed for this step.
2) 4-Phospho-D-erythronate <=> 2-Oxo-3-hydroxy-4-phosphobutanoate. Reaction R04210. No gene is listed for this step.
3) 2-Oxo-3-hydroxy-4-phosphobutanoate <=> O-Phospho-4-hydroxy-L-threonine. O-Phospho-4-hydroxy-L-threonine + 2-Oxoglutarate <=> 2-Oxo-3-hydroxy-4-phosphobutanoate + L-Glutamate (R05085, EC 2.6.1.52). Catalysed by phosphoserine aminotransferase: AEM42_09995.
4) O-Phospho-4-hydroxy-L-threonine => 2-Amino-3-oxo-4-phosphonooxybutyrate. O-Phospho-4-hydroxy-L-threonine + NAD+ <=> 2-Amino-3-oxo-4-phosphonooxybutyrate + NADH + H+ (R05681, EC 1.1.1.262). Catalysed by 4-hydroxythreonine-4-phosphate dehydrogenase: AEM42_14600.
5) 2-Amino-3-oxo-4-phosphonooxybutyrate => 3-Amino-2-oxopropyl phosphate. 2-Amino-3-oxo-4-phosphonooxybutyrate <=> 3-Amino-2-oxopropyl phosphate + CO2 (R07406, EC 1.1.1.262). Catalysed by 4-hydroxythreonine-4-phosphate dehydrogenase: AEM42_14600.
6) 3-Amino-2-oxopropyl phosphate => Pyridoxine phosphate. 3-Amino-2-oxopropyl phosphate + 1-Deoxy-D-xylulose 5-phosphate <=> Pyridoxine phosphate + Orthophosphate + 2 H2O (R05838, EC 2.6.99.2). Catalysed by pyridoxine 5-phosphate synthase: AEM42_10615.
7) Pyridoxine phosphate => Pyridoxal phosphate. Pyridoxine phosphate + Oxygen <=> Hydrogen peroxide + Pyridoxal phosphate (R00278, EC 1.4.3.5). Catalysed by pyridoxamine 5'-phosphate oxidase: AEM42_09395, AEM42_10525.

## Further reactions
* O-Phospho-4-hydroxy-L-threonine => 4-Hydroxy-L-threonine. O-Phospho-4-hydroxy-L-threonine + H2O <=> 4-Hydroxy-L-threonine + Orthophosphate (R05086, EC 4.2.3.1). Catalysed by threonine synthase: AEM42_09835.
* Pyridoxine <=> Pyridoxal. Pyridoxine + Oxygen <=> Pyridoxal + Hydrogen peroxide (R01711, EC 1.4.3.5). Catalysed by pyridoxamine 5'-phosphate oxidase: AEM42_09395, AEM42_10525.
* Pyridoxamine phosphate => Pyridoxal phosphate. Pyridoxamine phosphate + H2O + Oxygen <=> Pyridoxal phosphate + Ammonia + Hydrogen peroxide (R00277, EC 1.4.3.5). Catalysed by pyridoxamine 5'-phosphate oxidase: AEM42_09395, AEM42_10525.
* Pyridoxamine <=> Pyridoxal. Pyridoxamine + H2O + Oxygen <=> Pyridoxal + Ammonia + Hydrogen peroxide (R01710, EC 1.4.3.5). Catalysed by pyridoxamine 5'-phosphate oxidase: AEM42_09395, AEM42_10525.
